De Novo Triacylglycerol Biosynthesis TG(16:1(9Z)/16:0/20:2(11Z,14Z)) (SMP0032843, PW033743)

Organism: Homo sapiens
Category: Metabolite Pathway / Metabolic

Reactions and transport:
1. NADH + Dihydroxyacetone phosphate + Hydrogen Ion => NAD + Glycerol 3-phosphate; enzyme: Glycerol-3-phosphate dehydrogenase [NAD(+)], cytoplasmic (GPD1)
2. Palmitoleyl-CoA + Glycerol 3-phosphate => Coenzyme A + LPA(16:1(9Z)/0:0); enzyme: Glycerol-3-phosphate acyltransferase 1, mitochondrial (GPAM)
3. LPA(16:1(9Z)/0:0) + Palmityl-CoA => Coenzyme A + PA(16:1(9Z)/16:0); enzyme: 1-acyl-sn-glycerol-3-phosphate acyltransferase alpha (AGPAT1)
4. Water + PA(16:1(9Z)/16:0) => DG(16:1(9Z)/16:0/0:0) + Phosphate; enzyme: Phosphatidate phosphatase LPIN1 (LPIN1)
5. DG(16:1(9Z)/16:0/0:0) + Eicosadienoyl-CoA => Coenzyme A + TG(16:1(9Z)/16:0/20:2(11Z,14Z)); enzyme: Diacylglycerol O-acyltransferase 1 (DGAT1)

Linked pathways:
Glycolysis via Dihydroxyacetone phosphate

Proteins:
Glycerol-3-phosphate acyltransferase 1, mitochondrial (GPAM, Q9HCL2); Glycerol-3-phosphate dehydrogenase [NAD(+)], cytoplasmic (GPD1, P21695); 1-acyl-sn-glycerol-3-phosphate acyltransferase alpha (AGPAT1, Q99943); Diacylglycerol O-acyltransferase 1 (DGAT1, O75907); Phosphatidate phosphatase LPIN1 (LPIN1, Q14693)

Metabolites:
Coenzyme A; DG(16:1(9Z)/16:0/0:0); Dihydroxyacetone phosphate; Eicosadienoyl-CoA; Glycerol 3-phosphate; Hydrogen Ion; LPA(16:1(9Z)/0:0); NAD; NADH; PA(16:1(9Z)/16:0); Palmitoleyl-CoA; Palmityl-CoA; Phosphate; TG(16:1(9Z)/16:0/20:2(11Z,14Z)); Water

Description:
A triglyceride (TG, triacylglycerol, TAG, or triacylglyceride) is an ester derived from glycerol and three fatty acids. Triglycerides are the main constituents of body fat in humans and other animals, as well as vegetable fat. They are also present in the blood to enable the bidirectional transference of adipose fat and blood glucose from the liver, and are a major component of human skin oils. (Wikipedia) De novo biosynthesis of triglycerides is also known as the phosphatidic acid pathway, and it is mainly associated with the liver and adipose tissue. All membrane-localized enzymes are coloured dark green in the image. First, dihydroxyacetone phosphate (or glycerone phosphate) from glycolysis is used by the cytosolic enzyme glycerol-3-phosphate dehydrogenase [NAD(+)] to synthesize sn-glycerol 3-phosphate. Second, the mitochondrial outer membrane enzyme glycerol-3-phosphate acyltransferase esterifies an acyl-group to the sn-1 position of sn-glycerol 3-phosphate to form 1-acyl-sn-glycerol 3-phosphate (lysophosphatidic acid or LPA). The next three steps are localized to the endoplasmic reticulum membrane. The enzyme 1-acyl-sn-glycerol-3-phosphate acyltransferase converts LPA into phosphatidic acid (1,2-diacyl-sn-glycerol 3-phosphate) by esterifying an acyl-group to the sn-2 position of the glycerol backbone. Next, magnesium-dependent phosphatidate phosphatase catalyzes the conversion of phosphatidic acid into diacylglycerol. Last, the enzyme diacylglycerol O-acyltransferase synthesizes triacylglycerol from diacylglycerol and a fatty acyl-CoA.

References:
PMID 18238778, PMID 21873652, PMID 16214399, PMID 8944226, PMID 24549054, PMID 7772607, PMID 14702039, PMID 17974005